Reduced_model_CF_WT_P6_Bio142 (LewisLabUCSD/iCHO3K): CHOLESTEROL METABOLISM
Organism: an organism or community that the file does not name
181 reactions and 33 genes.

1. Dimethylallyltranstransferase (DMATT), EC 2.5.1.1
   isopentenyl diphosphate + dimethylallyl diphosphate => diphosphate + geranyl diphosphate  (cytosol)
   Genes: Fdps or Ggps1

2. Geranyltranstransferase (GRTT), EC 2.5.1.10
   isopentenyl diphosphate + geranyl diphosphate => diphosphate + farnesyl diphosphate  (cytosol)
   Genes: Ggps1 or Fdps

3. RE3372 (RE3372C)
   dimethylallyl diphosphate + farnesyl diphosphate <=> diphosphate + trans,trans,cis-geranyl-geranyl-pp  (cytosol)

4. farnesyltranstransferase (FRTT), EC 2.5.1.29
   isopentenyl diphosphate + farnesyl diphosphate => diphosphate + trans,trans,cis-geranyl-geranyl-pp  (cytosol)
   Genes: Ggps1

5. Hydroxymethylglutaryl CoA reductase (ir) (HMGCOARx), EC 1.1.1.34
   2 H+ + 2 NADPH + hydroxymethylglutaryl coa c27h39n7o20p3s => CoA + 2 NADP+ + (r)-mevalonate; 3,5-dihydroxy-3-methylvaleric acid  (peroxisome)
   Genes: Hmgcr

6. mevalonate kinase (atp) (MEVK1x), EC 2.7.1.36
   atp c10h12n5o13p3 + (r)-mevalonate; 3,5-dihydroxy-3-methylvaleric acid => H+ + adp c10h12n5o10p2 + r 5 phosphomevalonate c6h10o7p  (peroxisome)
   Genes: Mvk

7. phosphomevalonate kinase (PMEVKx), EC 2.7.4.2
   atp c10h12n5o13p3 + r 5 phosphomevalonate c6h10o7p => r 5 diphosphomevalonate c6h10o10p2 + adp c10h12n5o10p2  (peroxisome)
   Genes: Pmvk

8. diphosphomevalonate decarboxylase (DPMVDx), EC 4.1.1.33
   r 5 diphosphomevalonate c6h10o10p2 + atp c10h12n5o13p3 => co2 + isopentenyl diphosphate + adp c10h12n5o10p2 + phosphate  (peroxisome)
   Genes: Mvd

9. dimethylallyltranstransferase (DMATTx), EC 2.5.1.1
   dimethylallyl diphosphate + isopentenyl diphosphate => geranyl diphosphate + diphosphate  (peroxisome)
   Genes: Fdps

10. geranyltranstransferase (GRTTx), EC 2.5.1.10
   isopentenyl diphosphate + geranyl diphosphate => diphosphate + farnesyl diphosphate  (peroxisome)
   Genes: Fdps

11. isopentenyl-diphosphate D-isomerase (IPDDIx), EC 5.3.3.2
   isopentenyl diphosphate <=> dimethylallyl diphosphate  (peroxisome)
   Genes: Idi1 or Idi2

12. Hydroxymethylglutaryl CoA synthase (ir) (HMGCOASi)
   h2o + acetyl-coa + acetoacetyl-coa => H+ + CoA + hydroxymethylglutaryl coa c27h39n7o20p3s  (cytosol)
   Genes: Hmgcs1

13. hydroxymethylglutaryl-CoA lyase (HMGLx), EC 4.1.3.4
   hydroxymethylglutaryl coa c27h39n7o20p3s => acetyl-coa + acetoacetate  (peroxisome)
   Genes: Hmgcl

14. acetyl-CoA C-acetyltransferase, mitochondrial (ACACT1x), EC 2.3.1.9
   2 acetyl-coa => CoA + acetoacetyl-coa  (peroxisome)
   Genes: Acat1

15. (S)-3-Hydroxy-3-methylglutaryl-CoA acetoacetyl-CoA-lyase (CoA-acetylating) Synthesis and degradation of ketone bodies / Valine, leucine and isoleucine degradation / Butanoate metabolism EC:2.3.3.10 (r0463)
   H+ + CoA + hydroxymethylglutaryl coa c27h39n7o20p3s <=> h2o + acetyl-coa + acetoacetyl-coa  (peroxisome)
   Genes: Hmgcs1

16. (S)-2, 3-Epoxysqualene Mutase (Cyclizing, Lanosterol-Forming) (HMR_1473)
   squalene 2,3-epoxide => lanosterol  (cytosol)
   Genes: Lss

17. Sterol 14Alpha-Demethylase (HMR_1477)
   H+ + o2 + NADPH + lanosterol => h2o + NADP+ + 4,4-dimethyl-14alpha-hydroxymethyl-5alpha-cholesta-8,24-dien-3beta-ol  (cytosol)
   Genes: LOC100762189

18. Sterol 14Alpha-Demethylase (HMR_1478)
   H+ + o2 + NADPH + 4,4-dimethyl-14alpha-hydroxymethyl-5alpha-cholesta-8,24-dien-3beta-ol => 2 h2o + NADP+ + 4,4-dimethyl-14alpha-formyl-5alpha-cholesta-8,24-dien-3beta-ol  (cytosol)
   Genes: LOC100762189

19. Sterol 14Alpha-Demethylase (HMR_1479)
   o2 + NADPH + 4,4-dimethyl-14alpha-formyl-5alpha-cholesta-8,24-dien-3beta-ol => h2o + formate + NADP+ + 4,4-dimethyl-5alpha-cholesta-8,14,24-trien-3beta-ol  (cytosol)
   Genes: LOC100762189

20. 4, 4-Dimethyl-5A-Cholesta-8, 24-Dien-3B-Ol:NADP+ D14-Oxidoreductase (HMR_1484)
   H+ + NADPH + 4,4-dimethyl-5alpha-cholesta-8,14,24-trien-3beta-ol => NADP+ + 14-demethyllanosterol  (cytosol)
   Genes: Lbr or Tm7sf2

21. Methylsterol Monooxygenase (HMR_1490)
   H+ + o2 + NADPH + 14-demethyllanosterol => h2o + NADP+ + 4'-hydroxymethyl-4'-methyl-5'-cholesta-8,24-dien-3'-ol  (cytosol)
   Genes: Msmo1 or Faxdc2

22. Methylsterol Monooxygenase (HMR_1493)
   H+ + o2 + NADPH + 4'-hydroxymethyl-4'-methyl-5'-cholesta-8,24-dien-3'-ol => 2 h2o + NADP+ + 4'-formyl-4'-methyl-5'-cholesta-8,24-dien-3'-ol  (cytosol)
   Genes: Msmo1 or Faxdc2

23. Methylsterol Monooxygenase (HMR_1494)
   H+ + o2 + NADPH + 4'-formyl-4'-methyl-5'-cholesta-8,24-dien-3'-ol => h2o + NADP+ + 4alpha-methylzymosterol-4-carboxylate  (cytosol)
   Genes: Msmo1 or Faxdc2

24. 3Beta-Hydroxysteroid-4Alpha-Carboxylate 3-Dehydrogenase (Decarboxylating) (HMR_1495)
   NADP+ + 4alpha-methylzymosterol-4-carboxylate => H+ + co2 + NADPH + 3-keto-4-methylzymosterol  (cytosol)
   Genes: Nsdhl

25. 3Beta-Hydroxysteroid 3-Dehydrogenase (HMR_1500)
   H+ + NADPH + 3-keto-4-methylzymosterol <=> NADP+ + 4alpha-methylzymosterol  (cytosol)
   Genes: Hsd17b7

26. Methylsterol Monooxygenase (HMR_1502)
   H+ + o2 + NADPH + 4alpha-methylzymosterol => h2o + NADP+ + 4'-hydroxymethyl-5'-cholesta-8,24-dien-3'-ol  (cytosol)
   Genes: Msmo1 or Faxdc2

27. Methylsterol Monooxygenase (HMR_1503)
   H+ + o2 + NADPH + 4'-hydroxymethyl-5'-cholesta-8,24-dien-3'-ol => 2 h2o + NADP+ + 4'-formyl-5'-cholesta-8,24-dien-3'-ol  (cytosol)
   Genes: Msmo1 or Faxdc2

28. Methylsterol Monooxygenase (HMR_1504)
   H+ + o2 + NADPH + 4'-formyl-5'-cholesta-8,24-dien-3'-ol => h2o + NADP+ + 4'-carboxy-5'-cholesta-8,24-dien-3'-ol  (cytosol)
   Genes: Msmo1 or Faxdc2

29. 3Beta-Hydroxysteroid-4Alpha-Carboxylate 3-Dehydrogenase (Decarboxylating) (HMR_1505)
   NADP+ + 4'-carboxy-5'-cholesta-8,24-dien-3'-ol => H+ + co2 + NADPH + 5alpha-Cholesta-8,24-dien-3-one  (cytosol)
   Genes: Nsdhl

30. 3Beta-Hydroxysteroid 3-Dehydrogenase (HMR_1509)
   H+ + NADPH + 5alpha-Cholesta-8,24-dien-3-one => NADP+ + zymosterol c27h44o  (cytosol)
   Genes: Hsd17b7

31. Cholestenol Delta-Isomerase (HMR_1512)
   zymosterol c27h44o => 5alpha-cholesta-7,24-dien-3beta-ol  (cytosol)
   Genes: Ebp

32. HMR 1516 (HMR_1516)
   H+ + o2 + NADPH + 5alpha-cholesta-7,24-dien-3beta-ol => 2 h2o + NADP+ + 7-dehydrodesmosterol  (cytosol)
   Genes: Sc5d

33. GapFill-R07507
   H+ + NADPH + 7-dehydrodesmosterol <=> NADP+ + cholesta-5,7-dien-3beta-ol  (cytosol)
   Genes: Dhcr24

34. GapFill-R07215 (HMR_1558)
   H+ + o2 + NADPH + 5alpha-cholest-7-en-3beta-ol <=> 2 h2o + NADP+ + cholesta-5,7-dien-3beta-ol  (cytosol)
   Genes: Sc5d

35. Cholesterol:NADP+ Delta7-Oxidoreductase (HMR_1565)
   H+ + NADPH + cholesta-5,7-dien-3beta-ol => NADP+ + chsterol c  (cytosol)
   Genes: Dhcr7

36. esterification of cholesterol to cholesterol ester within enterocytes (CHOLESACATc)
   chsterol c + rtotalcoa c => CoA + cholesterol ester  (cytosol)
   Genes: Soat1 or Soat2

37. sterol O-acyltransferase (acyl-Coenzyme A: cholesterol acyltransferase) 1 (SOAT11)
   chsterol c + R group 1 Coenzyme A => CoA + cholesterol ester  (cytosol)
   Genes: Soat1 or Soat2

38. sterol O-acyltransferase (acyl-Coenzyme A: cholesterol acyltransferase) 1 (SOAT12)
   chsterol c + r group 2 coenzyme a => CoA + cholesterol ester  (cytosol)
   Genes: Soat1 or Soat2

39. RE2410 (RE2410C), EC 1.3.1.21
   H+ + NADPH + 7-dehydrodesmosterol <=> NADP+ + desmosterol; 3beta-cholesta-5,24-dien-3-ol  (cytosol)

40. Cholesterol:NADP+ Delta24-Oxidoreductase (HMR_1526)
   H+ + NADPH + desmosterol; 3beta-cholesta-5,24-dien-3-ol => NADP+ + chsterol c  (cytosol)
   Genes: Dhcr24

41. 3Beta-Hydroxysteroid-4Alpha-Carboxylate 3-Dehydrogenase (Decarboxylating) (HMR_1496)
   NAD+ + 4alpha-methylzymosterol-4-carboxylate => H+ + NADH + co2 + 3-keto-4-methylzymosterol  (cytosol)
   Genes: Nsdhl

42. Cytochrome P450 Lanosterol 14-Alpha-Demethylase (NADP) (LNS14DM)
   2 H+ + 3 o2 + 3 NADPH + lanosterol => 4 h2o + formate + 3 NADP+ + 4,4-dimethyl-5alpha-cholesta-8,14,24-trien-3beta-ol  (cytosol)
   Genes: LOC100762189

43. RE2407C
   H+ + NADPH + lanosterol <=> NADP+ + 24,25-dihydrolanosterol  (cytosol)

44. Sterol 14Alpha-Demethylase (HMR_1536)
   H+ + o2 + NADPH + 24,25-dihydrolanosterol => h2o + NADP+ + 4,4-dimethyl-14alpha-hydroxymethyl-5alpha-cholest-8-en-3beta-ol  (cytosol)
   Genes: LOC100762189

45. Sterol 14Alpha-Demethylase (HMR_1538)
   H+ + o2 + NADPH + 4,4-dimethyl-14alpha-hydroxymethyl-5alpha-cholest-8-en-3beta-ol => 2 h2o + NADP+ + 4,4-dimethyl-14alpha-formyl-5alpha-cholest-8-en-3beta-ol  (cytosol)
   Genes: LOC100762189

46. Sterol 14Alpha-Demethylase (HMR_1539)
   o2 + NADPH + 4,4-dimethyl-14alpha-formyl-5alpha-cholest-8-en-3beta-ol => h2o + formate + NADP+ + 4,4-dimethyl-5alpha-cholesta-8,14-dien-3beta-ol  (cytosol)
   Genes: LOC100762189

47. Delta14-Sterol Reductase (HMR_1540)
   H+ + NADPH + 4,4-dimethyl-5alpha-cholesta-8,14-dien-3beta-ol => NADP+ + 4,4-dimethylcholesta-8(9)-en-3beta-ol  (cytosol)
   Genes: Lbr or Tm7sf2

48. Methylsterol Monooxygenase (HMR_1543)
   H+ + o2 + NADPH + 4,4-dimethylcholesta-8(9)-en-3beta-ol => h2o + NADP+ + 4'-hydroxymethyl-4'-methyl-5'-cholesta-8-en-3'-ol  (cytosol)
   Genes: Msmo1 or Faxdc2

49. Methylsterol Monooxygenase (HMR_1544)
   H+ + o2 + NADPH + 4'-hydroxymethyl-4'-methyl-5'-cholesta-8-en-3'-ol => 2 h2o + NADP+ + 4'-formyl-4'-methyl-5'-cholesta-8-en-3'-ol  (cytosol)
   Genes: Msmo1 or Faxdc2

50. Methylsterol Monooxygenase (HMR_1545)
   H+ + o2 + NADPH + 4'-formyl-4'-methyl-5'-cholesta-8-en-3'-ol => h2o + NADP+ + 4'-carboxy-4'-methyl-5'-cholesta-8-en-3'-ol  (cytosol)
   Genes: Msmo1 or Faxdc2

51. 3Beta-Hydroxysteroid-4Alpha-Carboxylate 3-Dehydrogenase (Decarboxylating) (HMR_1546)
   NADP+ + 4'-carboxy-4'-methyl-5'-cholesta-8-en-3'-ol => H+ + co2 + NADPH + 4'-methyl-5'-cholesta-8-en-3-one  (cytosol)
   Genes: Nsdhl

52. 3Beta-Hydroxysteroid 3-Dehydrogenase (HMR_1547)
   H+ + NADPH + 4'-methyl-5'-cholesta-8-en-3-one => NADP+ + 4'-methyl-cholesta-8-enol  (cytosol)
   Genes: Hsd17b7

53. Methylsterol Monooxygenase (HMR_1548)
   H+ + o2 + NADPH + 4'-methyl-cholesta-8-enol => h2o + NADP+ + 4alpha-hydroxymethyl-5alpha-cholesta-8-en-3beta-ol  (cytosol)
   Genes: Msmo1 or Faxdc2

54. Methylsterol Monooxygenase (HMR_1549)
   H+ + o2 + NADPH + 4alpha-hydroxymethyl-5alpha-cholesta-8-en-3beta-ol => 2 h2o + NADP+ + 4alpha-formyl-5alpha-cholesta-8-en-3beta-ol  (cytosol)
   Genes: Msmo1 or Faxdc2

55. Methylsterol Monooxygenase (HMR_1550)
   H+ + o2 + NADPH + 4alpha-formyl-5alpha-cholesta-8-en-3beta-ol => h2o + NADP+ + 4'-carboxy-5'-cholesta-8-en-3'-ol  (cytosol)
   Genes: Msmo1 or Faxdc2

56. 3Beta-Hydroxysteroid-4Alpha-Carboxylate 3-Dehydrogenase (Decarboxylating) (HMR_1551)
   NADP+ + 4'-carboxy-5'-cholesta-8-en-3'-ol => H+ + co2 + NADPH + 5alpha-cholest-8-en-3-one  (cytosol)
   Genes: Nsdhl

57. 3Beta-Hydroxysteroid 3-Dehydrogenase (HMR_1552)
   H+ + NADPH + 5alpha-cholest-8-en-3-one => NADP+ + 5alpha-cholest-8-en-3beta-ol  (cytosol)
   Genes: Hsd17b7

58. RE3136 (RE3136C)
   5alpha-cholest-8-en-3beta-ol <=> 5alpha-cholest-7-en-3beta-ol  (cytosol)
   Genes: Ebp

59. HMR 1557 (HMR_1557)
   H+ + NADH + o2 + 5alpha-cholest-7-en-3beta-ol => 2 h2o + NAD+ + cholesta-5,7-dien-3beta-ol  (cytosol)
   Genes: Sc5d

60. cholesterol monooxygenase (P450SCC1m), EC 1.14.15.6
   H+ + o2 + NADPH + chsterol c => h2o + NADP+ + 20-hydroxycholesterol  (mitochondrion)

61. Squalene synthase (SQLSr), EC 2.5.1.21
   H+ + NADPH + 2 farnesyl diphosphate => NADP+ + 2 diphosphate + squalene c30h50  (endoplasmic reticulum)
   Genes: Fdft1

62. Presqualene Diphosphate:Farnesyl-Diphosphate Farnesyltransferase (r0575)
   H+ + NADPH + presqualene diphosphate <=> NADP+ + diphosphate + squalene c30h50  (endoplasmic reticulum)
   Genes: Fdft1

63. Squalene epoxidase, endoplasmic reticular (NADP) (SQLEr), EC 1.14.13.132, 1.14.14.17, 1.14.99.7
   o2 + H+ + NADPH + squalene c30h50 => h2o + NADP+ + s squalene 2 3 epoxide c30h50o  (endoplasmic reticulum)
   Genes: Sqle

64. lanosterol synthase (LNSTLSr), EC 5.4.99.7
   s squalene 2 3 epoxide c30h50o => lanosterol c30h50o  (endoplasmic reticulum)
   Genes: Lss

65. cytochrome P450 lanosterol 14-alpha-demethylase (LNS14DMr)
   3 o2 + 2 H+ + 3 NADPH + lanosterol c30h50o => 4 h2o + 3 NADP+ + 4 4 dimethylcholesta 8 14 24 trienol c29h46o + formate  (endoplasmic reticulum)
   Genes: LOC100762189

66. C-14 sterol reductase (C14STRr)
   H+ + NADPH + 4 4 dimethylcholesta 8 14 24 trienol c29h46o <=> NADP+ + 4 4 dimethylzymosterol c29h48o  (endoplasmic reticulum)
   Genes: Tm7sf2

67. C-4 sterol methyl oxidase (4,4-dimethylzymosterol) (C4STMO1r)
   3 o2 + 3 H+ + 3 NADPH + 4 4 dimethylzymosterol c29h48o => 4 h2o + 3 NADP+ + 4 methylzymosterol intermediate 1 c29h46o3  (endoplasmic reticulum)
   Genes: Msmo1 or Faxdc2

68. C-3 sterol dehydrogenase (4-methylzymosterol) (C3STDH1Pr)
   NADP+ + 4 methylzymosterol intermediate 1 c29h46o3 <=> co2 + H+ + NADPH + 4 methylzymosterol intermediate 2 c28h44o  (endoplasmic reticulum)
   Genes: Nsdhl or LOC100768776

69. C-4 methyl sterol oxidase (C4STMO2Pr)
   o2 + NADP+ + 4 methylzymosterol intermediate 2 c28h44o => co2 + H+ + NADPH + 5alpha-Cholesta-8,24-dien-3-one  (endoplasmic reticulum)
   Genes: Nsdhl

70. C-3 sterol keto reductase (zymosterol) (C3STKR2r)
   H+ + NADPH + 5alpha-Cholesta-8,24-dien-3-one => NADP+ + zymosterol c27h44o  (endoplasmic reticulum)
   Genes: Hsd17b7

71. 24-dehydrocholesterol reductase [Precursor] (DHCR241r)
   zymosterol c27h44o + FADH2 => FAD + 5alpha-cholest-8-en-3beta-ol  (endoplasmic reticulum)
   Genes: Dhcr24

72. 3-beta-hydroxysteroid-delta(8),delta(7)-isomerase (EBP2r), EC 5.3.3.5
   5alpha-cholest-8-en-3beta-ol <=> 5alpha-cholest-7-en-3beta-ol  (endoplasmic reticulum)
   Genes: Ebp

73. Lathosterol oxidase (LSTO2r), EC 1.14.21.6
   o2 + H+ + NADPH + 5alpha-cholest-7-en-3beta-ol => 2 h2o + NADP+ + cholesta-5,7-dien-3beta-ol  (endoplasmic reticulum)
   Genes: Sc5d or Cyp7a1

74. 7-dehydrocholesterol reductase (DHCR72r), EC 1.3.1.21
   H+ + NADPH + cholesta-5,7-dien-3beta-ol => NADP+ + chsterol c  (endoplasmic reticulum)
   Genes: Dhcr7

75. Acyl Coenzyme A:Cholesterol O-Acyltransferase (HMR_3625)
   chsterol c + lauroyl coenzyme a => CoA + cholest-5-en-3beta-yl dodecanoate  (endoplasmic reticulum)
   Genes: Soat1 or Soat2

76. Steryl-Ester Acylhydrolase (HMR_3684)
   h2o + cholest-5-en-3beta-yl dodecanoate => H+ + chsterol c + dodecanoic acid  (endoplasmic reticulum)
   Genes: Lipa or Cel

77. Acyl Coenzyme A:Cholesterol O-Acyltransferase (HMR_3626)
   chsterol c + tridecanoyl coenzyme a => CoA + cholesterol-ester-tridec  (endoplasmic reticulum)
   Genes: Soat1 or Soat2

78. Steryl-Ester Acylhydrolase (HMR_3685)
   h2o + cholesterol-ester-tridec => H+ + chsterol c + tridecanoic acid  (endoplasmic reticulum)
   Genes: Lipa or Cel

79. Acyl Coenzyme A:Cholesterol O-Acyltransferase (HMR_3627)
   chsterol c + myristoyl coenzyme a => CoA + cholest-5-en-3beta-yl tetradecanoate  (endoplasmic reticulum)
   Genes: Soat1 or Soat2

80. Steryl-Ester Acylhydrolase (HMR_3686)
   h2o + cholest-5-en-3beta-yl tetradecanoate => H+ + chsterol c + tetradecanoic acid  (endoplasmic reticulum)
   Genes: Lipa or Cel

81. Acyl Coenzyme A:Cholesterol O-Acyltransferase (HMR_3628)
   chsterol c + 9e-tetradecenoyl coenzyme a => CoA + cholest-5-en-3b-yl (9z-tetradecenoate)  (endoplasmic reticulum)
   Genes: Soat1 or Soat2

82. Steryl-Ester Acylhydrolase (HMR_3687)
   h2o + cholest-5-en-3b-yl (9z-tetradecenoate) => H+ + chsterol c + 9e-tetradecenoic acid (n-c14:1)  (endoplasmic reticulum)
   Genes: Lipa or Cel

83. Acyl Coenzyme A:Cholesterol O-Acyltransferase (HMR_3629)
   chsterol c + cis-7-tetradecenoyl-CoA => CoA + cholesterol-ester-7-tetrade  (endoplasmic reticulum)
   Genes: Soat1 or Soat2

84. Steryl-Ester Acylhydrolase (HMR_3688)
   h2o + cholesterol-ester-7-tetrade => H+ + chsterol c + 7z-tetradecenoic acid  (endoplasmic reticulum)
   Genes: Lipa or Cel

85. Acyl Coenzyme A:Cholesterol O-Acyltransferase (HMR_3630)
   chsterol c + (5Z)-tetradecenoyl-CoA(4-) => CoA + cholesterol-ester-5-tetra  (endoplasmic reticulum)
   Genes: Soat1 or Soat2

86. Steryl-Ester Acylhydrolase (HMR_3689)
   h2o + cholesterol-ester-5-tetra => H+ + chsterol c + 5z-tetradecenoic acid  (endoplasmic reticulum)
   Genes: Lipa or Cel

87. Acyl Coenzyme A:Cholesterol O-Acyltransferase (HMR_3631)
   chsterol c + pentadecanoyl coenzyme a => CoA + cholest-5-en-3b-yl (pentadecanoate)  (endoplasmic reticulum)
   Genes: Soat1 or Soat2

88. Steryl-Ester Acylhydrolase (HMR_3690)
   h2o + cholest-5-en-3b-yl (pentadecanoate) => H+ + chsterol c + pentadecanoic acid  (endoplasmic reticulum)
   Genes: Lipa or Cel

89. Acyl Coenzyme A:Cholesterol O-Acyltransferase (HMR_3633)
   chsterol c + 7z-hexadecenoyl coenzyme a => CoA + cholesterol-ester-7-hexa  (endoplasmic reticulum)
   Genes: Soat1 or Soat2

90. Steryl-Ester Acylhydrolase (HMR_3692)
   h2o + cholesterol-ester-7-hexa => H+ + chsterol c + 7z-hexadecenoic acid  (endoplasmic reticulum)
   Genes: Lipa or Cel

91. Acyl Coenzyme A:Cholesterol O-Acyltransferase (HMR_3635)
   chsterol c + heptadecanoyl coenzyme a => CoA + cholest-5-en-3b-yl (heptadecanoate)  (endoplasmic reticulum)
   Genes: Soat1 or Soat2

92. Steryl-Ester Acylhydrolase (HMR_3694)
   h2o + cholest-5-en-3b-yl (heptadecanoate) => H+ + chsterol c + margaric acid  (endoplasmic reticulum)
   Genes: Lipa or Cel

93. Acyl Coenzyme A:Cholesterol O-Acyltransferase (HMR_3636)
   chsterol c + 10z-heptadecenoyl coenzyme a => CoA + cholest-5-en-3b-yl (9z-heptadecenoate)  (endoplasmic reticulum)
   Genes: Soat1 or Soat2

94. Steryl-Ester Acylhydrolase (HMR_3695)
   h2o + cholest-5-en-3b-yl (9z-heptadecenoate) => H+ + chsterol c + 10z-heptadecenoic acid  (endoplasmic reticulum)
   Genes: Lipa or Cel

95. Acyl Coenzyme A:Cholesterol O-Acyltransferase (HMR_3637)
   chsterol c + 9z-heptadecenoyl coenzyme a => CoA + cholesterol-ester-9-heptade  (endoplasmic reticulum)
   Genes: Soat1 or Soat2

96. Steryl-Ester Acylhydrolase (HMR_3696)
   h2o + cholesterol-ester-9-heptade => H+ + chsterol c + 9z-heptadecenoic acid  (endoplasmic reticulum)
   Genes: Lipa or Cel

97. Acyl Coenzyme A:Cholesterol O-Acyltransferase (HMR_3639)
   chsterol c + 13z-octadecenoyl coenzyme a => CoA + cholesterol-ester-13-octade  (endoplasmic reticulum)
   Genes: Soat1 or Soat2

98. Steryl-Ester Acylhydrolase (HMR_3698)
   h2o + cholesterol-ester-13-octade => H+ + chsterol c + 13z-octadecenoic acid  (endoplasmic reticulum)
   Genes: Lipa or Cel

99. Acyl Coenzyme A:Cholesterol O-Acyltransferase (HMR_3640)
   chsterol c + cis-vaccenoyl CoA => CoA + cholesterol-ester-cis-vac  (endoplasmic reticulum)
   Genes: Soat1 or Soat2

100. Steryl-Ester Acylhydrolase (HMR_3699)
   h2o + cholesterol-ester-cis-vac => H+ + chsterol c + vaccenic acid  (endoplasmic reticulum)
   Genes: Lipa or Cel

101. Acyl Coenzyme A:Cholesterol O-Acyltransferase (HMR_3642)
   chsterol c + 9e-octadecenoic acid => CoA + cholesterol-ester-9-octa  (endoplasmic reticulum)
   Genes: Soat1 or Soat2

102. Steryl-Ester Acylhydrolase (HMR_3701)
   h2o + cholesterol-ester-9-octa => H+ + chsterol c + elaidic acid  (endoplasmic reticulum)
   Genes: Lipa or Cel

103. Acyl Coenzyme A:Cholesterol O-Acyltransferase (HMR_3644)
   chsterol c + 6Z,9Z-octadecadienoyl-CoA => CoA + cholesterol-ester-6,9-octa  (endoplasmic reticulum)
   Genes: Soat1 or Soat2

104. Steryl-Ester Acylhydrolase (HMR_3703)
   h2o + cholesterol-ester-6,9-octa => H+ + chsterol c + linoelaidic acid (all trans c18:2)  (endoplasmic reticulum)
   Genes: Lipa or Cel

105. Acyl Coenzyme A:Cholesterol O-Acyltransferase (HMR_3645)
   chsterol c + nonadecanoyl coenzyme a => CoA + cholest-5-en-3beta-yl nonadecanoate  (endoplasmic reticulum)
   Genes: Soat1 or Soat2

106. Steryl-Ester Acylhydrolase (HMR_3704)
   h2o + cholest-5-en-3beta-yl nonadecanoate => H+ + chsterol c + nonadecanoic acid  (endoplasmic reticulum)
   Genes: Lipa or Cel

107. Acyl Coenzyme A:Cholesterol O-Acyltransferase (HMR_3646)
   chsterol c + arachidyl coenzyme a => CoA + cholest-5-en-3beta-yl eicosanoate  (endoplasmic reticulum)
   Genes: Soat1 or Soat2

108. Steryl-Ester Acylhydrolase (HMR_3705)
   h2o + cholest-5-en-3beta-yl eicosanoate => H+ + chsterol c + arachidic acid  (endoplasmic reticulum)
   Genes: Lipa or Cel

109. Acyl Coenzyme A:Cholesterol O-Acyltransferase (HMR_3647)
   chsterol c + 13z-eicosenoyl coenzyme a => CoA + cholesterol-ester-13-eicose  (endoplasmic reticulum)
   Genes: Soat1 or Soat2

110. Steryl-Ester Acylhydrolase (HMR_3706)
   h2o + cholesterol-ester-13-eicose => H+ + chsterol c + 13z-eicosenoic acid  (endoplasmic reticulum)
   Genes: Lipa or Cel

111. Acyl Coenzyme A:Cholesterol O-Acyltransferase (HMR_3648)
   chsterol c + 11-cis-eicosenoyl-coa => CoA + cholest-5-en-3beta-yl (11z-eicosenoate)  (endoplasmic reticulum)
   Genes: Soat1 or Soat2

112. Steryl-Ester Acylhydrolase (HMR_3707)
   h2o + cholest-5-en-3beta-yl (11z-eicosenoate) => H+ + chsterol c + 11-cis-eicosenoate  (endoplasmic reticulum)
   Genes: Lipa or Cel

113. Acyl Coenzyme A:Cholesterol O-Acyltransferase (HMR_3649)
   chsterol c + 9z-eicosenoyl coenzyme a => CoA + cholesterol-ester-9-eicose  (endoplasmic reticulum)
   Genes: Soat1 or Soat2

114. Steryl-Ester Acylhydrolase (HMR_3708)
   h2o + cholesterol-ester-9-eicose => H+ + chsterol c + 9z-eicosenoic acid  (endoplasmic reticulum)
   Genes: Lipa or Cel

115. Acyl Coenzyme A:Cholesterol O-Acyltransferase (HMR_3650)
   chsterol c + 8z,11z-eicosadienoyl coenzyme a => CoA + cholesterol-ester-8,11-eico  (endoplasmic reticulum)
   Genes: Soat1 or Soat2

116. Steryl-Ester Acylhydrolase (HMR_3709)
   h2o + cholesterol-ester-8,11-eico => H+ + chsterol c + 8z,11z-eicosadienoic acid  (endoplasmic reticulum)
   Genes: Lipa or Cel

117. Acyl Coenzyme A:Cholesterol O-Acyltransferase (HMR_3651)
   chsterol c + 5z,8z,11z-eicosatrienoyl coenzyme a => CoA + cholesterol-ester-5,8,11-eico  (endoplasmic reticulum)
   Genes: Soat1 or Soat2

118. Steryl-Ester Acylhydrolase (HMR_3710)
   h2o + cholesterol-ester-5,8,11-eico => chsterol c + 5z,8z,11z-eicosatrienoic acid  (endoplasmic reticulum)
   Genes: Lipa or Cel

119. Acyl Coenzyme A:Cholesterol O-Acyltransferase (HMR_3652)
   chsterol c + heneicosanoyl coenzyme a => CoA + cholesterol-ester-heneico  (endoplasmic reticulum)
   Genes: Soat1 or Soat2

120. Steryl-Ester Acylhydrolase (HMR_3711)
   h2o + cholesterol-ester-heneico => H+ + chsterol c + heneicosanoic acid  (endoplasmic reticulum)
   Genes: Lipa or Cel

121. Acyl Coenzyme A:Cholesterol O-Acyltransferase (HMR_3653)
   chsterol c + docosanoyl coenzyme a => CoA + cholest-5-en-3beta-yl docosanoate  (endoplasmic reticulum)
   Genes: Soat1 or Soat2

122. Steryl-Ester Acylhydrolase (HMR_3712)
   h2o + cholest-5-en-3beta-yl docosanoate => H+ + chsterol c + docosanoic acid  (endoplasmic reticulum)
   Genes: Lipa or Cel

123. Acyl Coenzyme A:Cholesterol O-Acyltransferase (HMR_3654)
   chsterol c + Docosenoyl-CoA => CoA + cholest-5-en-3b-yl (13z-docosenoate)  (endoplasmic reticulum)
   Genes: Soat1 or Soat2

124. Steryl-Ester Acylhydrolase (HMR_3713)
   h2o + cholest-5-en-3b-yl (13z-docosenoate) => H+ + chsterol c + 13-docosenoate  (endoplasmic reticulum)
   Genes: Lipa or Cel

125. Acyl Coenzyme A:Cholesterol O-Acyltransferase (HMR_3655)
   chsterol c + 11z-docosenoyl coenzyme a => CoA + cholesterol-ester-11-docose  (endoplasmic reticulum)
   Genes: Soat1 or Soat2

126. Steryl-Ester Acylhydrolase (HMR_3714)
   h2o + cholesterol-ester-11-docose => H+ + chsterol c + 11z-docosenoic acid  (endoplasmic reticulum)
   Genes: Lipa or Cel

127. Acyl Coenzyme A:Cholesterol O-Acyltransferase (HMR_3656)
   chsterol c + tricosanoyl coenzyme a => CoA + cholesterol-ester-trico  (endoplasmic reticulum)
   Genes: Soat1 or Soat2

128. Steryl-Ester Acylhydrolase (HMR_3715)
   h2o + cholesterol-ester-trico => H+ + chsterol c + tricosanoic acid  (endoplasmic reticulum)
   Genes: Lipa or Cel

129. Acyl Coenzyme A:Cholesterol O-Acyltransferase (HMR_3657)
   chsterol c + Lignoceroyl coenzyme A => CoA + cholesterol-ester-tetraco  (endoplasmic reticulum)
   Genes: Soat1 or Soat2

130. Steryl-Ester Acylhydrolase (HMR_3716)
   h2o + cholesterol-ester-tetraco => H+ + chsterol c + lignocerate  (endoplasmic reticulum)
   Genes: Lipa or Cel

131. Acyl Coenzyme A:Cholesterol O-Acyltransferase (HMR_3658)
   chsterol c + nervonyl coenzyme a => CoA + cholest-5-en-3beta-yl (15z-tetracosenoate)  (endoplasmic reticulum)
   Genes: Soat1 or Soat2

132. Steryl-Ester Acylhydrolase (HMR_3717)
   h2o + cholest-5-en-3beta-yl (15z-tetracosenoate) => H+ + chsterol c + nervonic acid  (endoplasmic reticulum)
   Genes: Lipa or Cel

133. Acyl Coenzyme A:Cholesterol O-Acyltransferase (HMR_3659)
   chsterol c + hexacosanoyl coa n c260coa c47h82n7o17p3s => CoA + cholesterol-ester-hexacosa  (endoplasmic reticulum)
   Genes: Soat1 or Soat2

134. Steryl-Ester Acylhydrolase (HMR_3718)
   h2o + cholesterol-ester-hexacosa => H+ + chsterol c + Hexacosanoic acid  (endoplasmic reticulum)
   Genes: Lipa or Cel

135. Acyl Coenzyme A:Cholesterol O-Acyltransferase (HMR_3660)
   chsterol c + 17z-hexacosenoyl coenzyme a => CoA + cholesterol-ester-hexecose  (endoplasmic reticulum)
   Genes: Soat1 or Soat2

136. Steryl-Ester Acylhydrolase (HMR_3719)
   h2o + cholesterol-ester-hexecose => H+ + chsterol c + 17z-hexacosenoic acid  (endoplasmic reticulum)
   Genes: Lipa or Cel

137. Acyl Coenzyme A:Cholesterol O-Acyltransferase (HMR_3662)
   chsterol c + stearidonyl coenzyme a => CoA + cholesterol-ester-6,9,12,15-octa  (endoplasmic reticulum)
   Genes: Soat1 or Soat2

138. Steryl-Ester Acylhydrolase (HMR_3721)
   h2o + cholesterol-ester-6,9,12,15-octa => H+ + chsterol c + stearidonic acid c18:4, n-3  (endoplasmic reticulum)
   Genes: Lipa or Cel

139. Acyl Coenzyme A:Cholesterol O-Acyltransferase (HMR_3663)
   chsterol c + eicosatetranoyl coenzyme a => CoA + cholesterol-ester-8,11,14,17-eico  (endoplasmic reticulum)
   Genes: Soat1 or Soat2

140. Steryl-Ester Acylhydrolase (HMR_3722)
   h2o + cholesterol-ester-8,11,14,17-eico => H+ + chsterol c + omega-3-arachidonic acid  (endoplasmic reticulum)
   Genes: Lipa or Cel

141. Acyl Coenzyme A:Cholesterol O-Acyltransferase (HMR_3664)
   chsterol c + timnodonyl coenzyme a => CoA + Cholest-5-En-3Beta-Yl (5Z,8Z,11Z,14Z,17Z-Eicosapentaenoate)  (endoplasmic reticulum)
   Genes: Soat1 or Soat2

142. Steryl-Ester Acylhydrolase (HMR_3723)
   h2o + Cholest-5-En-3Beta-Yl (5Z,8Z,11Z,14Z,17Z-Eicosapentaenoate) => H+ + chsterol c + 5,8,11,14,17-eicosapentenoic acid  (endoplasmic reticulum)
   Genes: Lipa or Cel

143. Acyl Coenzyme A:Cholesterol O-Acyltransferase (HMR_3665)
   chsterol c + clupanodonyl coa => CoA + cholest-5-en-3beta-yl (7z,10z,13z,16z,19z-docosapentaenoate)  (endoplasmic reticulum)
   Genes: Soat1 or Soat2

144. Steryl-Ester Acylhydrolase (HMR_3724)
   h2o + cholest-5-en-3beta-yl (7z,10z,13z,16z,19z-docosapentaenoate) => H+ + chsterol c + docosapentaenoic acid  (endoplasmic reticulum)
   Genes: Lipa or Cel

145. Acyl Coenzyme A:Cholesterol O-Acyltransferase (HMR_3666)
   chsterol c + tetracosapentaenoyl coenzyme a, n-3 => CoA + cholesterol-ester-9,12,15,18,21-tetra  (endoplasmic reticulum)
   Genes: Soat1 or Soat2

146. Steryl-Ester Acylhydrolase (HMR_3725)
   h2o + cholesterol-ester-9,12,15,18,21-tetra => H+ + chsterol c + 9z,12z,15z,18z,21z-tetracosapentaenoic acid  (endoplasmic reticulum)
   Genes: Lipa or Cel

147. Acyl Coenzyme A:Cholesterol O-Acyltransferase (HMR_3667)
   chsterol c + tetracosahexaenoyl coenzyme a => CoA + cholesterol-ester-6,9,12,15,18,21-tetra  (endoplasmic reticulum)
   Genes: Soat1 or Soat2

148. Steryl-Ester Acylhydrolase (HMR_3726)
   h2o + cholesterol-ester-6,9,12,15,18,21-tetra => H+ + chsterol c + 6z,9z,12z,15z,18z,21z-tetracosahexaenoic acid  (endoplasmic reticulum)
   Genes: Lipa or Cel

149. Acyl Coenzyme A:Cholesterol O-Acyltransferase (HMR_3668)
   chsterol c + cervonyl coenzyme a => CoA + Cholest-5-En-3Beta-Yl (4Z,7Z,10Z,13Z,16Z,19Z-Docosahexaenoate)  (endoplasmic reticulum)
   Genes: Soat1 or Soat2

150. Steryl-Ester Acylhydrolase (HMR_3727)
   h2o + Cholest-5-En-3Beta-Yl (4Z,7Z,10Z,13Z,16Z,19Z-Docosahexaenoate) => H+ + chsterol c + cervonic acid, c22:6 n-3  (endoplasmic reticulum)
   Genes: Lipa or Cel

151. Acyl Coenzyme A:Cholesterol O-Acyltransferase (HMR_3669)
   chsterol c + 11z,14z,17z-eicosatrienoyl coenzyme a => CoA + cholesterol-ester-11,14,17-eico  (endoplasmic reticulum)
   Genes: Soat1 or Soat2

152. Steryl-Ester Acylhydrolase (HMR_3728)
   h2o + cholesterol-ester-11,14,17-eico => H+ + chsterol c + 11z,14z,17z-eicosatrienoic acid  (endoplasmic reticulum)
   Genes: Lipa or Cel

153. Acyl Coenzyme A:Cholesterol O-Acyltransferase (HMR_3670)
   chsterol c + 13z,16z,19z-docosatrienoyl coenzyme a => CoA + cholesterol-ester-13,16,19-doco  (endoplasmic reticulum)
   Genes: Soat1 or Soat2

154. Steryl-Ester Acylhydrolase (HMR_3729)
   h2o + cholesterol-ester-13,16,19-doco => H+ + chsterol c + 13z,16z,19z-docosatrienoic acid  (endoplasmic reticulum)
   Genes: Lipa or Cel

155. Acyl Coenzyme A:Cholesterol O-Acyltransferase (HMR_3675)
   chsterol c + dihomo-gamma-linolenyl coenzyme a => CoA + cholest-5-en-3beta-yl (8z,11z,14z-eicosatrienoate)  (endoplasmic reticulum)
   Genes: Soat1 or Soat2

156. Steryl-Ester Acylhydrolase (HMR_3734)
   h2o + cholest-5-en-3beta-yl (8z,11z,14z-eicosatrienoate) => H+ + chsterol c + dihomo-gamma-linolenic acid (n-6)  (endoplasmic reticulum)
   Genes: Lipa or Cel

157. Acyl Coenzyme A:Cholesterol O-Acyltransferase (HMR_3677)
   chsterol c + adrenyl coenzyme a => CoA + cholest-5-en-3beta-yl (7z,10z,13z,16z-docosatetraenoate)  (endoplasmic reticulum)
   Genes: Soat1 or Soat2

158. Steryl-Ester Acylhydrolase (HMR_3736)
   h2o + cholest-5-en-3beta-yl (7z,10z,13z,16z-docosatetraenoate) => H+ + chsterol c + adrenic acid  (endoplasmic reticulum)
   Genes: Lipa or Cel

159. Acyl Coenzyme A:Cholesterol O-Acyltransferase (HMR_3678)
   chsterol c + tetracosatetraenoyl coenzyme a => CoA + cholesterol-ester-9,12,15,18-tetraco  (endoplasmic reticulum)
   Genes: Soat1 or Soat2

160. Steryl-Ester Acylhydrolase (HMR_3737)
   h2o + cholesterol-ester-9,12,15,18-tetraco => H+ + chsterol c + 9z,12z,15z,18z-tetracosatetraenoic acid  (endoplasmic reticulum)
   Genes: Lipa or Cel

161. Acyl Coenzyme A:Cholesterol O-Acyltransferase (HMR_3679)
   chsterol c + tetracosapentaenoyl coenzyme a, n-6 => CoA + cholesterol-ester-6,9,12,15,18-tetraco  (endoplasmic reticulum)
   Genes: Soat1 or Soat2

162. Steryl-Ester Acylhydrolase (HMR_3738)
   h2o + cholesterol-ester-6,9,12,15,18-tetraco => H+ + chsterol c + 6z,9z,12z,15z,18z-tetracosapentaenoic acid  (endoplasmic reticulum)
   Genes: Lipa or Cel

163. Acyl Coenzyme A:Cholesterol O-Acyltransferase (HMR_3680)
   chsterol c + docosa-4,7,10,13,16-pentaenoyl coenzyme a => CoA + cholesterol-ester-4,7,10,13,16-docosa  (endoplasmic reticulum)
   Genes: Soat1 or Soat2

164. Steryl-Ester Acylhydrolase (HMR_3739)
   h2o + cholesterol-ester-4,7,10,13,16-docosa => H+ + chsterol c + (4z,7z,10z,13z,16z)-docosa-4,7,10,13,16-pentaenoic acid  (endoplasmic reticulum)
   Genes: Lipa or Cel

165. Acyl Coenzyme A:Cholesterol O-Acyltransferase (HMR_3681)
   chsterol c + (11z,14z)-icosadienoyl coenzyme a => CoA + cholest-5-en-3beta-yl (11z,14z-eicosadienoate)  (endoplasmic reticulum)
   Genes: Soat1 or Soat2

166. Steryl-Ester Acylhydrolase (HMR_3740)
   h2o + cholest-5-en-3beta-yl (11z,14z-eicosadienoate) => H+ + chsterol c + 11z,14z-eicosadienoic acid  (endoplasmic reticulum)
   Genes: Lipa or Cel

167. Acyl Coenzyme A:Cholesterol O-Acyltransferase (HMR_3682)
   chsterol c + 13z,16z-docosadienoyl coenzyme a => CoA + cholest-5-en-3beta-yl (13z,16z-docosadienoate)  (endoplasmic reticulum)
   Genes: Soat1 or Soat2

168. Steryl-Ester Acylhydrolase (HMR_3741)
   h2o + cholest-5-en-3beta-yl (13z,16z-docosadienoate) => H+ + chsterol c + 13z,16z-docosadienoic acid  (endoplasmic reticulum)
   Genes: Lipa or Cel

169. lanosterol D24-reductase Biosynthesis of steroids EC:1.3.1.72 (r0783)
   NADP+ + 5alpha-cholest-7-en-3beta-ol <=> H+ + NADPH + 5alpha-cholesta-7,24-dien-3beta-ol  (endoplasmic reticulum)
   Genes: Dhcr24

170. 24-dehydrocholesterol reductase [Precursor] (DHCR242r)
   FADH2 + 5alpha-cholesta-7,24-dien-3beta-ol => FAD + 5alpha-cholest-7-en-3beta-ol  (endoplasmic reticulum)
   Genes: Dhcr24 or Cyp7a1

171. Lathosterol oxidase (LSTO1r)
   o2 + H+ + NADPH + 5alpha-cholesta-7,24-dien-3beta-ol => 2 h2o + NADP+ + 7-dehydrodesmosterol  (endoplasmic reticulum)
   Genes: Sc5d

172. 7-dehydrocholesterol reductase (DHCR71r), EC 1.3.1.21
   H+ + NADPH + 7-dehydrodesmosterol => NADP+ + desmosterol; 3beta-cholesta-5,24-dien-3-ol  (endoplasmic reticulum)
   Genes: Dhcr7

173. 24-dehydrocholesterol reductase [Precursor] (DHCR243r)
   FADH2 + desmosterol; 3beta-cholesta-5,24-dien-3-ol => FAD + chsterol c  (endoplasmic reticulum)
   Genes: Dhcr24

174. 24-dehydrocholesterol reductase (NADPH) (r1380), EC 1.3.1.72
   H+ + NADPH + zymosterol c27h44o <=> NADP+ + 5alpha-cholest-8-en-3beta-ol  (endoplasmic reticulum)
   Genes: Dhcr24

175. 3-beta-hydroxysteroid-delta(8),delta(7)-isomerase (EBP1r), EC 5.3.3.5
   zymosterol c27h44o => 5alpha-cholesta-7,24-dien-3beta-ol  (endoplasmic reticulum)
   Genes: Ebp

176. C-4 methyl sterol oxidase (C4STMO2r)
   o2 + NAD+ + 4 methylzymosterol intermediate 2 c28h44o => co2 + H+ + NADH + 5alpha-Cholesta-8,24-dien-3-one  (endoplasmic reticulum)
   Genes: Msmo1 or Nsdhl or Faxdc2

177. C-3 sterol dehydrogenase (4-methylzymosterol) (C3STDH1r), EC 5.3.3.1
   NAD+ + 4 methylzymosterol intermediate 1 c29h46o3 => co2 + H+ + NADH + 4 methylzymosterol intermediate 2 c28h44o  (endoplasmic reticulum)
   Genes: Nsdhl or LOC100768776

178. Farnesyl-diphosphate farnesyltransferase (r0170)
   2 farnesyl diphosphate => presqualene diphosphate + diphosphate  (endoplasmic reticulum)
   Genes: Fdft1

179. Hydroxymethylglutaryl CoA synthase (ir) (HMGCOASim)
   h2o + acetyl-coa + acetoacetyl-coa => CoA + H+ + hydroxymethylglutaryl coa c27h39n7o20p3s  (mitochondrion)
   Genes: Hmgcs2

180. hydroxymethylglutaryl-CoA lyase (HMGLm), EC 4.1.3.4
   hydroxymethylglutaryl coa c27h39n7o20p3s => acetyl-coa + acetoacetate  (mitochondrion)
   Genes: Hmgcl

181. acetoacetyl-CoA synthetase (r0321), EC 6.2.1.16
   CoA + atp c10h12n5o13p3 + acetoacetate => amp c10h12n5o7p + diphosphate + acetoacetyl-coa  (mitochondrion)
   Genes: Aacs

Genes: Acat1, Tm7sf2, Nsdhl, LOC100768776, Hsd17b7, Msmo1, Faxdc2, Soat1, Soat2, Dhcr24, Cyp7a1, Dhcr7, Fdps, Ggps1, Mvd, Ebp, Hmgcr, Hmgcs1, Hmgcs2, Hmgcl, Lss, LOC100762189, Lbr, Sc5d, Lipa, Cel, Idi1, Idi2, Mvk, Pmvk, Fdft1, Sqle, Aacs